# Metabolic pathways - Coprococcus sp. ART55/1 (part 1 of 4)
KEGG pathway coo01100
Organism: Coprococcus sp. ART55/1 (Prokaryotes > Bacteria > Clostridia > Coprococcus)
The steps and any description are KEGG's general ones. This genome's genes are matched to them by orthology.
Class: Pathway map

Citrate cycle, first carbon oxidation, oxaloacetate => 2-oxoglutarate (module M00010, complete in this genome):
(1) Oxaloacetate + Acetyl-CoA <=> Citrate. Citrate + CoA <=> Acetyl-CoA + H2O + Oxaloacetate (R00351, EC 2.3.3.1, 2.3.3.5). Catalysed by citrate synthase: CCU_08620, CCU_10150, CCU_20660.
(2) Citrate <=> Isocitrate. Citrate <=> cis-Aconitate + H2O (R01325, EC 4.2.1.3). Catalysed by aconitate hydratase: CCU_01440. Then: Isocitrate <=> cis-Aconitate + H2O (R01900, EC 4.2.1.3). Catalysed by aconitate hydratase: CCU_01440. Alternatively: Citrate <=> Isocitrate (R01324, EC 4.2.1.3). Catalysed by aconitate hydratase: CCU_01440.
(3) Isocitrate <=> 2-Oxoglutarate. Isocitrate + NADP+ <=> Oxalosuccinate + NADPH + H+ (R01899, EC 1.1.1.42). Catalysed by isocitrate dehydrogenase: CCU_02170. Then: Oxalosuccinate <=> 2-Oxoglutarate + CO2 (R00268, EC 1.1.1.42). Catalysed by isocitrate dehydrogenase: CCU_02170. Alternatively: Isocitrate + NADP+ <=> 2-Oxoglutarate + CO2 + NADPH + H+ (R00267, EC 1.1.1.42). Catalysed by isocitrate dehydrogenase: CCU_02170.

Tryptophan biosynthesis, chorismate => tryptophan (module M00023, complete in this genome):
(1) Chorismate <=> Anthranilate. Chorismate + Ammonia <=> Anthranilate + Pyruvate + H2O (R00985, EC 4.1.3.27). Catalysed by anthranilate synthase component I: CCU_19230; anthranilate synthase component II: CCU_19220. Alternatively: Chorismate + L-Glutamine <=> Anthranilate + Pyruvate + L-Glutamate (R00986, EC 4.1.3.27). Catalysed by anthranilate synthase component I: CCU_19230; anthranilate synthase component II: CCU_19220.
(2) Anthranilate <=> N-(5-Phospho-D-ribosyl)anthranilate. N-(5-Phospho-D-ribosyl)anthranilate + Diphosphate <=> Anthranilate + 5-Phospho-alpha-D-ribose 1-diphosphate (R01073, EC 2.4.2.18). Catalysed by anthranilate phosphoribosyltransferase: CCU_19210.
(3) N-(5-Phospho-D-ribosyl)anthranilate <=> 1-(2-Carboxyphenylamino)-1-deoxy-D-ribulose 5-phosphate (R03509, EC 5.3.1.24). Catalysed by phosphoribosylanthranilate isomerase: CCU_21430.
(4) 1-(2-Carboxyphenylamino)-1-deoxy-D-ribulose 5-phosphate <=> Indoleglycerol phosphate. 1-(2-Carboxyphenylamino)-1-deoxy-D-ribulose 5-phosphate <=> Indoleglycerol phosphate + CO2 + H2O (R03508, EC 4.1.1.48). Catalysed by indole-3-glycerol phosphate synthase: CCU_19200.
(5) Indoleglycerol phosphate <=> L-Tryptophan. L-Serine + Indoleglycerol phosphate <=> L-Tryptophan + D-Glyceraldehyde 3-phosphate + H2O (R02722, EC 4.2.1.20). Catalysed by tryptophan synthase alpha chain: CCU_19180; tryptophan synthase beta chain: CCU_19190.

Threonine biosynthesis, aspartate => homoserine => threonine (module M00018, complete in this genome):
(1) L-Aspartate <=> 4-Phospho-L-aspartate. ATP + L-Aspartate <=> ADP + 4-Phospho-L-aspartate (R00480, EC 2.7.2.4). Catalysed by aspartate kinase: CCU_11360.
(2) 4-Phospho-L-aspartate <=> L-Aspartate 4-semialdehyde. L-Aspartate 4-semialdehyde + Orthophosphate + NADP+ <=> 4-Phospho-L-aspartate + NADPH + H+ (R02291, EC 1.2.1.11). Catalysed by aspartate-semialdehyde dehydrogenase: CCU_06660.
(3) L-Aspartate 4-semialdehyde <=> L-Homoserine. L-Homoserine + NAD+ <=> L-Aspartate 4-semialdehyde + NADH + H+ (R01773, EC 1.1.1.3). Catalysed by homoserine dehydrogenase: CCU_11350. Alternatively: L-Homoserine + NADP+ <=> L-Aspartate 4-semialdehyde + NADPH + H+ (R01775, EC 1.1.1.3). Catalysed by homoserine dehydrogenase: CCU_11350.
(4) L-Homoserine <=> O-Phospho-L-homoserine. ATP + L-Homoserine <=> ADP + O-Phospho-L-homoserine (R01771, EC 2.7.1.39). Catalysed by phosphoserine / homoserine phosphotransferase: CCU_11830.
(5) O-Phospho-L-homoserine <=> L-Threonine. O-Phospho-L-homoserine + H2O <=> L-Threonine + Orthophosphate (R01466, EC 4.2.3.1). Catalysed by threonine synthase: CCU_02810.

C1-unit interconversion, prokaryotes (module M00140, complete in this genome):
(1) Tetrahydrofolate <=> 5,10-Methylenetetrahydrofolate. 5,10-Methylenetetrahydrofolate + Glycine + H2O <=> Tetrahydrofolate + L-Serine (R00945, EC 2.1.2.1). Catalysed by glycine hydroxymethyltransferase: CCU_12840.
(2) 5,10-Methylenetetrahydrofolate <=> 5,10-Methenyltetrahydrofolate. 5,10-Methylenetetrahydrofolate + NADP+ <=> 5,10-Methenyltetrahydrofolate + NADPH (R01220, EC 1.5.1.5). Catalysed by methylenetetrahydrofolate dehydrogenase (NADP+) / methenyltetrahydrofolate cyclohydrolase: CCU_25700.
(3) 5,10-Methenyltetrahydrofolate <=> 10-Formyltetrahydrofolate. 5,10-Methenyltetrahydrofolate + H2O <=> 10-Formyltetrahydrofolate + H+ (R01655, EC 3.5.4.9). Catalysed by methylenetetrahydrofolate dehydrogenase (NADP+) / methenyltetrahydrofolate cyclohydrolase: CCU_25700.
(4) 10-Formyltetrahydrofolate <=> Tetrahydrofolate. Tetrahydrofolate + Formate + ATP <=> ADP + Orthophosphate + 10-Formyltetrahydrofolate (R00943, EC 6.3.4.3). Catalysed by formate--tetrahydrofolate ligase: CCU_25690.

Leucine biosynthesis, 2-oxoisovalerate => 2-oxoisocaproate (module M00432, complete in this genome):
(1) 3-Methyl-2-oxobutanoic acid + Acetyl-CoA <=> alpha-Isopropylmalate. alpha-Isopropylmalate + CoA <=> Acetyl-CoA + 3-Methyl-2-oxobutanoic acid + H2O (R01213, EC 2.3.3.13). Catalysed by 2-isopropylmalate synthase: CCU_04970.
(2) alpha-Isopropylmalate => (2R,3S)-3-Isopropylmalate. alpha-Isopropylmalate <=> 2-Isopropylmaleate + H2O (R03968, EC 4.2.1.33). Catalysed by 3-isopropylmalate/(R)-2-methylmalate dehydratase large subunit: CCU_06740; 3-isopropylmalate/(R)-2-methylmalate dehydratase small subunit: CCU_06730. Then: (2R,3S)-3-Isopropylmalate <=> 2-Isopropylmaleate + H2O (R04001, EC 4.2.1.33). Catalysed by 3-isopropylmalate/(R)-2-methylmalate dehydratase large subunit: CCU_06740; 3-isopropylmalate/(R)-2-methylmalate dehydratase small subunit: CCU_06730.
(3) (2R,3S)-3-Isopropylmalate <=> 4-Methyl-2-oxopentanoate. (2R,3S)-3-Isopropylmalate + NAD+ <=> (2S)-2-Isopropyl-3-oxosuccinate + NADH + H+ (R04426, EC 1.1.1.85). Catalysed by 3-isopropylmalate dehydrogenase: CCU_06720. Then: 4-Methyl-2-oxopentanoate + CO2 <=> (2S)-2-Isopropyl-3-oxosuccinate (R01652). Non-enzymatic.

UDP-GlcNAc biosynthesis, prokaryotes, Fru-6P => UDP-GlcNAc (module M00909, complete in this genome):
(1) D-Fructose 6-phosphate <=> D-Glucosamine 6-phosphate. L-Glutamine + D-Fructose 6-phosphate <=> L-Glutamate + D-Glucosamine 6-phosphate (R00768, EC 2.6.1.16). Catalysed by glutamine---fructose-6-phosphate transaminase (isomerizing): CCU_17880.
(2) D-Glucosamine 6-phosphate <=> alpha-D-Glucosamine 1-phosphate. alpha-D-Glucosamine 1-phosphate <=> D-Glucosamine 6-phosphate (R02060, EC 5.4.2.10). Catalysed by phosphoglucosamine mutase: CCU_02750.
(3) alpha-D-Glucosamine 1-phosphate <=> N-Acetyl-alpha-D-glucosamine 1-phosphate. Acetyl-CoA + alpha-D-Glucosamine 1-phosphate <=> CoA + N-Acetyl-alpha-D-glucosamine 1-phosphate (R05332, EC 2.3.1.157). Catalysed by glucosamine-1-phosphate N-acetyltransferase: CCU_29180.
(4) N-Acetyl-alpha-D-glucosamine 1-phosphate <=> UDP-N-acetyl-alpha-D-glucosamine. UTP + N-Acetyl-alpha-D-glucosamine 1-phosphate <=> Diphosphate + UDP-N-acetyl-alpha-D-glucosamine (R00416, EC 2.7.7.23). Catalysed by UDP-N-acetylglucosamine pyrophosphorylase: CCU_08910.

Serine biosynthesis, glycerate-3P => serine (module M00020, complete in this genome):
(1) 3-Phospho-D-glycerate <=> 3-Phosphonooxypyruvate. 3-Phospho-D-glycerate + NAD+ <=> 3-Phosphonooxypyruvate + NADH + H+ (R01513, EC 1.1.1.95). Catalysed by D-3-phosphoglycerate dehydrogenase / 2-oxoglutarate reductase: CCU_06670.
(2) 3-Phosphonooxypyruvate <=> O-Phospho-L-serine. O-Phospho-L-serine + 2-Oxoglutarate <=> 3-Phosphonooxypyruvate + L-Glutamate (R04173, EC 2.6.1.52). Catalysed by phosphoserine aminotransferase: CCU_06680.
(3) O-Phospho-L-serine <=> L-Serine. O-Phospho-L-serine + H2O <=> L-Serine + Orthophosphate (R00582, EC 3.1.3.3). Catalysed by phosphoserine / homoserine phosphotransferase: CCU_11830.

Proline biosynthesis, glutamate => proline (module M00015, complete in this genome):
(1) L-Glutamate <=> L-Glutamyl 5-phosphate. ATP + L-Glutamate <=> ADP + L-Glutamyl 5-phosphate (R00239, EC 2.7.2.11). Catalysed by glutamate 5-kinase: CCU_26300.
(2) L-Glutamyl 5-phosphate <=> L-Glutamate 5-semialdehyde. L-Glutamate 5-semialdehyde + Orthophosphate + NADP+ <=> L-Glutamyl 5-phosphate + NADPH + H+ (R03313, EC 1.2.1.41). Catalysed by glutamate-5-semialdehyde dehydrogenase: CCU_09530.
(3) L-Glutamate 5-semialdehyde <=> (S)-1-Pyrroline-5-carboxylate. L-Glutamate 5-semialdehyde <=> (S)-1-Pyrroline-5-carboxylate + H2O (R03314). Non-enzymatic.
(4) (S)-1-Pyrroline-5-carboxylate <=> L-Proline. L-Proline + NADP+ <=> (S)-1-Pyrroline-5-carboxylate + NADPH + H+ (R01251, EC 1.5.1.2). Catalysed by pyrroline-5-carboxylate reductase: CCU_21690.

Arginine biosynthesis, ornithine => arginine (module M00844, complete in this genome):
(1) Carbamoyl phosphate + L-Ornithine <=> L-Citrulline. Carbamoyl phosphate + L-Ornithine <=> Orthophosphate + L-Citrulline (R01398, EC 2.1.3.3). Catalysed by ornithine carbamoyltransferase: CCU_17930.
(2) L-Citrulline + L-Aspartate <=> N-(L-Arginino)succinate. ATP + L-Citrulline + L-Aspartate <=> AMP + Diphosphate + N-(L-Arginino)succinate (R01954, EC 6.3.4.5). Catalysed by argininosuccinate synthase: CCU_01710.
(3) N-(L-Arginino)succinate <=> L-Arginine + Fumarate. N-(L-Arginino)succinate <=> Fumarate + L-Arginine (R01086, EC 4.3.2.1). Catalysed by argininosuccinate lyase: CCU_28000.

Glycogen biosynthesis, glucose-1P => glycogen/starch (module M00854, complete in this genome):
(1) D-Glucose 1-phosphate <=> UDP-glucose. Reaction R00289. No gene is listed for this step.
(2) UDP-glucose <=> Amylose. Reaction R00292. No gene is listed for this step.
(3) From the substrate of step 1: D-Glucose 1-phosphate <=> ADP-glucose. ATP + D-Glucose 1-phosphate <=> Diphosphate + ADP-glucose (R00948, EC 2.7.7.27). Catalysed by glucose-1-phosphate adenylyltransferase: CCU_08890.
(4) ADP-glucose <=> Amylose. ADP-glucose + Amylose <=> ADP + Amylose (R02421, EC 2.4.1.21). Catalysed by starch synthase: CCU_24460.
(5) Amylose <=> Starch (R02110, EC 2.4.1.18). Catalysed by 1,4-alpha-glucan branching enzyme: CCU_01570, CCU_06600, CCU_20810.

Cysteine biosynthesis, serine => cysteine (module M00021, complete in this genome):
(1) L-Serine <=> O-Acetyl-L-serine. L-Serine + Acetyl-CoA <=> O-Acetyl-L-serine + CoA (R00586, EC 2.3.1.30). Catalysed by serine O-acetyltransferase: CCU_09470.
(2) O-Acetyl-L-serine + Hydrogen sulfide <=> L-Cysteine. O-Acetyl-L-serine + Hydrogen sulfide <=> L-Cysteine + Acetate (R00897, EC 2.5.1.47). Catalysed by cysteine synthase: CCU_07160, CCU_13730, CCU_23190.

UDP-Gal biosynthesis, Gal => UDP-Gal (module M00554, complete in this genome):
(1) alpha-D-Galactose <=> alpha-D-Galactose 1-phosphate. ATP + alpha-D-Galactose <=> ADP + alpha-D-Galactose 1-phosphate (R01092, EC 2.7.1.6). Catalysed by galactokinase: CCU_21540.
(2) alpha-D-Galactose 1-phosphate <=> UDP-alpha-D-galactose. UDP-glucose + alpha-D-Galactose 1-phosphate <=> D-Glucose 1-phosphate + UDP-alpha-D-galactose (R00955, EC 2.7.7.12). Catalysed by UDPglucose--hexose-1-phosphate uridylyltransferase: CCU_21550.

Valine/isoleucine biosynthesis, pyruvate => valine / 2-oxobutanoate => isoleucine (module M00019, partly present):
(1) Pyruvate <=> (S)-2-Acetolactate. (S)-2-Acetolactate + CO2 <=> 2 Pyruvate (R00226, EC 2.2.1.6). Catalysed by acetolactate synthase I/III small subunit: CCU_26960.
(2) (S)-2-Acetolactate <=> 3-Hydroxy-3-methyl-2-oxobutanoic acid (R05071, EC 1.1.1.86). Catalysed by ketol-acid reductoisomerase: CCU_26950.
(3) 3-Hydroxy-3-methyl-2-oxobutanoic acid => (R)-2,3-Dihydroxy-3-methylbutanoate. (R)-2,3-Dihydroxy-3-methylbutanoate + NADP+ <=> 3-Hydroxy-3-methyl-2-oxobutanoic acid + NADPH + H+ (R04440, EC 1.1.1.86). Catalysed by ketol-acid reductoisomerase: CCU_26950.
  Alternative to steps 2-3: (S)-2-Acetolactate => (R)-2,3-Dihydroxy-3-methylbutanoate. (R)-2,3-Dihydroxy-3-methylbutanoate + NADP+ <=> (S)-2-Acetolactate + NADPH + H+ (R04439, EC 1.1.1.86). Catalysed by ketol-acid reductoisomerase: CCU_26950.
(4) (R)-2,3-Dihydroxy-3-methylbutanoate <=> 3-Methyl-2-oxobutanoic acid. (R)-2,3-Dihydroxy-3-methylbutanoate <=> 3-Methyl-2-oxobutanoic acid + H2O (R04441, EC 4.2.1.9). Catalysed by dihydroxy-acid dehydratase: CCU_06710.
(5) 3-Methyl-2-oxobutanoic acid <=> L-Valine. L-Valine + 2-Oxoglutarate <=> 3-Methyl-2-oxobutanoic acid + L-Glutamate (R01214, EC 2.6.1.42). Catalysed by branched-chain amino acid aminotransferase: CCU_05400.
(6) New starting compound: 2-Oxobutanoate <=> (S)-2-Aceto-2-hydroxybutanoate. Pyruvate + 2-Oxobutanoate <=> (S)-2-Aceto-2-hydroxybutanoate + CO2 (R08648, EC 2.2.1.6). Catalysed by acetolactate synthase I/III small subunit: CCU_26960.
(7) (S)-2-Aceto-2-hydroxybutanoate <=> (R)-3-Hydroxy-3-methyl-2-oxopentanoate (R05069, EC 1.1.1.86). Catalysed by ketol-acid reductoisomerase: CCU_26950.
(8) (R)-3-Hydroxy-3-methyl-2-oxopentanoate => (R)-2,3-Dihydroxy-3-methylpentanoate. (R)-2,3-Dihydroxy-3-methylpentanoate + NADP+ <=> (R)-3-Hydroxy-3-methyl-2-oxopentanoate + NADPH + H+ (R05068, EC 1.1.1.86). Catalysed by ketol-acid reductoisomerase: CCU_26950.
(9) (R)-2,3-Dihydroxy-3-methylpentanoate <=> (S)-3-Methyl-2-oxopentanoic acid. (R)-2,3-Dihydroxy-3-methylpentanoate <=> (S)-3-Methyl-2-oxopentanoic acid + H2O (R05070, EC 4.2.1.9). Catalysed by dihydroxy-acid dehydratase: CCU_06710.
(10) (S)-3-Methyl-2-oxopentanoic acid <=> L-Isoleucine. L-Isoleucine + 2-Oxoglutarate <=> (S)-3-Methyl-2-oxopentanoic acid + L-Glutamate (R02199, EC 2.6.1.42). Catalysed by branched-chain amino acid aminotransferase: CCU_05400.

Tetrahydrofolate biosynthesis, GTP => THF (module M00126, partly present):
(1) GTP <=> Formamidopyrimidine nucleoside triphosphate. GTP + H2O <=> Formamidopyrimidine nucleoside triphosphate (R00428, EC 3.5.4.16). Catalysed by GTP cyclohydrolase IA: CCU_02780.
(2) Formamidopyrimidine nucleoside triphosphate <=> 2,5-Diaminopyrimidine nucleoside triphosphate. Formamidopyrimidine nucleoside triphosphate + H2O <=> 2,5-Diaminopyrimidine nucleoside triphosphate + Formate (R05046, EC 3.5.4.16). Catalysed by GTP cyclohydrolase IA: CCU_02780.
(3) 2,5-Diaminopyrimidine nucleoside triphosphate <=> 2,5-Diamino-6-(5'-triphosphoryl-3',4'-trihydroxy-2'-oxopentyl)-amino-4-oxopyrimidine (R05048, EC 3.5.4.16). Catalysed by GTP cyclohydrolase IA: CCU_02780.
(4) 2,5-Diamino-6-(5'-triphosphoryl-3',4'-trihydroxy-2'-oxopentyl)-amino-4-oxopyrimidine <=> 7,8-Dihydroneopterin 3'-triphosphate. 7,8-Dihydroneopterin 3'-triphosphate + H2O <=> 2,5-Diamino-6-(5'-triphosphoryl-3',4'-trihydroxy-2'-oxopentyl)-amino-4-oxopyrimidine (R04639, EC 3.5.4.16). Catalysed by GTP cyclohydrolase IA: CCU_02780.
(5) 7,8-Dihydroneopterin 3'-triphosphate <=> Dihydroneopterin phosphate. Reaction R04638. No gene is listed for this step.
(6) Dihydroneopterin phosphate <=> 7,8-Dihydroneopterin. Reaction R04621. No gene is listed for this step.
(7) 7,8-Dihydroneopterin <=> 6-(Hydroxymethyl)-7,8-dihydropterin. 7,8-Dihydroneopterin <=> Glycolaldehyde + 6-(Hydroxymethyl)-7,8-dihydropterin (R03504, EC 4.1.2.25). Catalysed by dihydroneopterin aldolase / 2-amino-4-hydroxy-6-hydroxymethyldihydropteridine diphosphokinase: CCU_11740.
(8) 6-(Hydroxymethyl)-7,8-dihydropterin <=> 6-Hydroxymethyl-7,8-dihydropterin diphosphate. ATP + 6-(Hydroxymethyl)-7,8-dihydropterin <=> AMP + 6-Hydroxymethyl-7,8-dihydropterin diphosphate (R03503, EC 2.7.6.3). Catalysed by dihydroneopterin aldolase / 2-amino-4-hydroxy-6-hydroxymethyldihydropteridine diphosphokinase: CCU_11740.
(9) From the product of step 7: 6-(Hydroxymethyl)-7,8-dihydropterin <=> Dihydropteroate. 6-(Hydroxymethyl)-7,8-dihydropterin + 4-Aminobenzoate <=> Dihydropteroate + H2O (R03066, EC 2.5.1.15). Catalysed by dihydropteroate synthase: CCU_11750.
(10) From the product of step 8: 6-Hydroxymethyl-7,8-dihydropterin diphosphate <=> Dihydropteroate. 6-Hydroxymethyl-7,8-dihydropterin diphosphate + 4-Aminobenzoate <=> Diphosphate + Dihydropteroate (R03067, EC 2.5.1.15). Catalysed by dihydropteroate synthase: CCU_11750.
(11) Dihydropteroate <=> Dihydrofolate. ATP + Dihydropteroate + L-Glutamate <=> ADP + Orthophosphate + Dihydrofolate (R02237, EC 6.3.2.12, 6.3.2.17). Catalysed by dihydrofolate synthase / folylpolyglutamate synthase: CCU_00990, CCU_11770.
(12) Dihydrofolate <=> Tetrahydrofolate. Tetrahydrofolate + NAD+ <=> Dihydrofolate + NADH + H+ (R00936, EC 1.5.1.3). Catalysed by dihydrofolate reductase: CCU_27850. Alternatively: Tetrahydrofolate + NADP+ <=> Dihydrofolate + NADPH + H+ (R00939, EC 1.5.1.3). Catalysed by dihydrofolate reductase: CCU_27850.

De novo purine biosynthesis, PRPP + glutamine => IMP (module M00048, partly present):
(1) 5-Phospho-alpha-D-ribose 1-diphosphate + L-Glutamine <=> 5-Phosphoribosylamine. 5-Phosphoribosylamine + Diphosphate + L-Glutamate <=> L-Glutamine + 5-Phospho-alpha-D-ribose 1-diphosphate + H2O (R01072, EC 2.4.2.14). Catalysed by amidophosphoribosyltransferase: CCU_02740, CCU_10700.
(2) 5-Phosphoribosylamine <=> 5'-Phosphoribosylglycinamide. ATP + 5-Phosphoribosylamine + Glycine <=> ADP + Orthophosphate + 5'-Phosphoribosylglycinamide (R04144, EC 6.3.4.13). Catalysed by phosphoribosylamine---glycine ligase: CCU_28970.
(3) 5'-Phosphoribosylglycinamide <=> 5'-Phosphoribosyl-N-formylglycinamide. 10-Formyltetrahydrofolate + 5'-Phosphoribosylglycinamide <=> Tetrahydrofolate + 5'-Phosphoribosyl-N-formylglycinamide (R04325, EC 2.1.2.2). Catalysed by phosphoribosylglycinamide formyltransferase 1: CCU_28980.
(4) 5'-Phosphoribosyl-N-formylglycinamide <=> 2-(Formamido)-N1-(5'-phosphoribosyl)acetamidine. ATP + 5'-Phosphoribosyl-N-formylglycinamide + L-Glutamine + H2O <=> ADP + Orthophosphate + 2-(Formamido)-N1-(5'-phosphoribosyl)acetamidine + L-Glutamate (R04463, EC 6.3.5.3). Catalysed by phosphoribosylformylglycinamidine synthase: CCU_06800.
(5) 2-(Formamido)-N1-(5'-phosphoribosyl)acetamidine <=> Aminoimidazole ribotide. Reaction R04208. No gene is listed for this step.
(6) Aminoimidazole ribotide <=> 5-Carboxyamino-1-(5-phospho-D-ribosyl)imidazole. Reaction R07404. No gene is listed for this step.
(7) 5-Carboxyamino-1-(5-phospho-D-ribosyl)imidazole <=> 1-(5-Phospho-D-ribosyl)-5-amino-4-imidazolecarboxylate (R07405, EC 5.4.99.18). Catalysed by 5-(carboxyamino)imidazole ribonucleotide mutase: CCU_29090.
(8) 1-(5-Phospho-D-ribosyl)-5-amino-4-imidazolecarboxylate <=> 1-(5'-Phosphoribosyl)-5-amino-4-(N-succinocarboxamide)-imidazole. ATP + 1-(5-Phospho-D-ribosyl)-5-amino-4-imidazolecarboxylate + L-Aspartate <=> ADP + Orthophosphate + 1-(5'-Phosphoribosyl)-5-amino-4-(N-succinocarboxamide)-imidazole (R04591, EC 6.3.2.6). Catalysed by phosphoribosylaminoimidazole-succinocarboxamide synthase: CCU_07440.
(9) 1-(5'-Phosphoribosyl)-5-amino-4-(N-succinocarboxamide)-imidazole <=> 1-(5'-Phosphoribosyl)-5-amino-4-imidazolecarboxamide. 1-(5'-Phosphoribosyl)-5-amino-4-(N-succinocarboxamide)-imidazole <=> Fumarate + 1-(5'-Phosphoribosyl)-5-amino-4-imidazolecarboxamide (R04559, EC 4.3.2.2). Catalysed by adenylosuccinate lyase: CCU_02720.
(10) 1-(5'-Phosphoribosyl)-5-amino-4-imidazolecarboxamide <=> 1-(5'-Phosphoribosyl)-5-formamido-4-imidazolecarboxamide. 10-Formyltetrahydrofolate + 1-(5'-Phosphoribosyl)-5-amino-4-imidazolecarboxamide <=> Tetrahydrofolate + 1-(5'-Phosphoribosyl)-5-formamido-4-imidazolecarboxamide (R04560, EC 2.1.2.3). Catalysed by phosphoribosylaminoimidazolecarboxamide formyltransferase / IMP cyclohydrolase: CCU_26050.
(11) 1-(5'-Phosphoribosyl)-5-formamido-4-imidazolecarboxamide <=> IMP. IMP + H2O <=> 1-(5'-Phosphoribosyl)-5-formamido-4-imidazolecarboxamide (R01127, EC 3.5.4.10). Catalysed by phosphoribosylaminoimidazolecarboxamide formyltransferase / IMP cyclohydrolase: CCU_26050.

Methionine biosynthesis, aspartate => homoserine => methionine (module M00017, partly present):
(1) L-Aspartate <=> 4-Phospho-L-aspartate. Reaction R00480 (CCU_11360), as in step 1 of module M00018.
(2) 4-Phospho-L-aspartate <=> L-Aspartate 4-semialdehyde. Reaction R02291 (CCU_06660), as in step 2 of module M00018.
(3) L-Aspartate 4-semialdehyde <=> L-Homoserine. Reaction R01773 (CCU_11350), as in step 3 of module M00018. Alternatively: Reaction R01775 (CCU_11350), as in step 3 of module M00018.
(4) L-Homoserine <=> O-Succinyl-L-homoserine. Succinyl-CoA + L-Homoserine <=> CoA + O-Succinyl-L-homoserine (R01777, EC 2.3.1.46). Catalysed by homoserine O-succinyltransferase/O-acetyltransferase: CCU_06320.
(5) O-Succinyl-L-homoserine <=> L-Cystathionine. Reaction R03260. No gene is listed for this step.
(6) From the product of step 3: L-Homoserine <=> O-Phospho-L-homoserine. Reaction R01771 (CCU_11830), as in step 4 of module M00018.
(7) O-Phospho-L-homoserine <=> L-Cystathionine. Reaction R13363. No gene is listed for this step.
(8) L-Cystathionine <=> L-Homocysteine. L-Cystathionine + H2O <=> L-Homocysteine + Ammonia + Pyruvate (R01286, EC 4.4.1.13). Catalysed by cysteine-S-conjugate beta-lyase: CCU_23510.
(9) L-Homocysteine <=> L-Methionine. 5-Methyltetrahydrofolate + L-Homocysteine <=> Tetrahydrofolate + L-Methionine (R00946, EC 2.1.1.13). Catalysed by 5-methyltetrahydrofolate--homocysteine methyltransferase: CCU_26970. Alternatively: 5-Methyltetrahydropteroyltri-L-glutamate + L-Homocysteine <=> Tetrahydropteroyltri-L-glutamate + L-Methionine (R04405, EC 2.1.1.14). Catalysed by 5-methyltetrahydropteroyltriglutamate--homocysteine methyltransferase: CCU_21400.

Riboflavin biosynthesis, plants and bacteria, GTP => riboflavin/FMN/FAD (module M00125, partly present):
(1) GTP <=> 2,5-Diamino-6-(5-phospho-D-ribosylamino)pyrimidin-4(3H)-one. GTP + 4 H2O <=> Formate + 2,5-Diamino-6-(5-phospho-D-ribosylamino)pyrimidin-4(3H)-one + 2 Orthophosphate (R00425, EC 3.5.4.25). Catalysed by 3,4-dihydroxy 2-butanone 4-phosphate synthase / GTP cyclohydrolase II: CCU_12020.
(2) 2,5-Diamino-6-(5-phospho-D-ribosylamino)pyrimidin-4(3H)-one <=> 5-Amino-6-(5'-phosphoribosylamino)uracil. 2,5-Diamino-6-(5-phospho-D-ribosylamino)pyrimidin-4(3H)-one + H2O <=> 5-Amino-6-(5'-phosphoribosylamino)uracil + Ammonia (R03459, EC 3.5.4.26). Catalysed by diaminohydroxyphosphoribosylaminopyrimidine deaminase / 5-amino-6-(5-phosphoribosylamino)uracil reductase: CCU_12040.
(3) 5-Amino-6-(5'-phosphoribosylamino)uracil <=> 5-Amino-6-(5'-phospho-D-ribitylamino)uracil. 5-Amino-6-(5'-phospho-D-ribitylamino)uracil + NADP+ <=> 5-Amino-6-(5'-phosphoribosylamino)uracil + NADPH + H+ (R03458, EC 1.1.1.193). Catalysed by diaminohydroxyphosphoribosylaminopyrimidine deaminase / 5-amino-6-(5-phosphoribosylamino)uracil reductase: CCU_12040.
(4) 5-Amino-6-(5'-phospho-D-ribitylamino)uracil <=> 5-Amino-6-(1-D-ribitylamino)uracil. Reaction R07280. No gene is listed for this step.
(5) New starting compound: D-Ribulose 5-phosphate <=> L-3,4-Dihydroxybutan-2-one 4-phosphate. D-Ribulose 5-phosphate <=> L-3,4-Dihydroxybutan-2-one 4-phosphate + Formate (R07281, EC 4.1.99.12). Catalysed by 3,4-dihydroxy 2-butanone 4-phosphate synthase / GTP cyclohydrolase II: CCU_12020.
(6) 5-Amino-6-(1-D-ribitylamino)uracil + L-3,4-Dihydroxybutan-2-one 4-phosphate <=> 6,7-Dimethyl-8-(D-ribityl)lumazine. 5-Amino-6-(1-D-ribitylamino)uracil + L-3,4-Dihydroxybutan-2-one 4-phosphate <=> 6,7-Dimethyl-8-(D-ribityl)lumazine + 2 H2O + Orthophosphate (R04457, EC 2.5.1.78). Catalysed by 6,7-dimethyl-8-ribityllumazine synthase: CCU_12010.
(7) 6,7-Dimethyl-8-(D-ribityl)lumazine <=> Riboflavin. 2 6,7-Dimethyl-8-(D-ribityl)lumazine <=> Riboflavin + 5-Amino-6-(1-D-ribitylamino)uracil (R00066, EC 2.5.1.9). Catalysed by riboflavin synthase: CCU_12030.
(8) Riboflavin <=> FMN. ATP + Riboflavin <=> ADP + FMN (R00549, EC 2.7.1.26). Catalysed by riboflavin kinase / FMN adenylyltransferase: CCU_24910.
(9) FMN <=> FAD. ATP + FMN <=> Diphosphate + FAD (R00161, EC 2.7.7.2). Catalysed by riboflavin kinase / FMN adenylyltransferase: CCU_24910.

Histidine biosynthesis, PRPP => histidine (module M00026, partly present):
(1) 5-Phospho-alpha-D-ribose 1-diphosphate <=> 1-(5-Phospho-D-ribosyl)-ATP. Reaction R01071. No gene is listed for this step.
(2) 1-(5-Phospho-D-ribosyl)-ATP <=> Phosphoribosyl-AMP. 1-(5-Phospho-D-ribosyl)-ATP + H2O <=> Phosphoribosyl-AMP + Diphosphate (R04035, EC 3.6.1.31). Catalysed by phosphoribosyl-AMP cyclohydrolase / phosphoribosyl-ATP pyrophosphohydrolase: CCU_26180.
(3) Phosphoribosyl-AMP <=> 5-(5-Phospho-D-ribosylaminoformimino)-1-(5-phosphoribosyl)-imidazole-4-carboxamide. Phosphoribosyl-AMP + H2O <=> 5-(5-Phospho-D-ribosylaminoformimino)-1-(5-phosphoribosyl)-imidazole-4-carboxamide (R04037, EC 3.5.4.19). Catalysed by phosphoribosyl-AMP cyclohydrolase / phosphoribosyl-ATP pyrophosphohydrolase: CCU_26180.
(4) 5-(5-Phospho-D-ribosylaminoformimino)-1-(5-phosphoribosyl)-imidazole-4-carboxamide <=> N-(5'-Phospho-D-1'-ribulosylformimino)-5-amino-1-(5''-phospho-D-ribosyl)-4-imidazolecarboxamide (R04640, EC 5.3.1.16). Catalysed by phosphoribosylformimino-5-aminoimidazole carboxamide ribotide isomerase: CCU_17760.
(5) N-(5'-Phospho-D-1'-ribulosylformimino)-5-amino-1-(5''-phospho-D-ribosyl)-4-imidazolecarboxamide <=> D-erythro-1-(Imidazol-4-yl)glycerol 3-phosphate. N-(5'-Phospho-D-1'-ribulosylformimino)-5-amino-1-(5''-phospho-D-ribosyl)-4-imidazolecarboxamide + L-Glutamine <=> D-erythro-1-(Imidazol-4-yl)glycerol 3-phosphate + 1-(5'-Phosphoribosyl)-5-amino-4-imidazolecarboxamide + L-Glutamate (R04558, EC 4.3.2.10). Catalysed by imidazole glycerol-phosphate synthase subunit HisF: CCU_25200; imidazole glycerol-phosphate synthase subunit HisH: CCU_25190.
(6) D-erythro-1-(Imidazol-4-yl)glycerol 3-phosphate <=> 3-(Imidazol-4-yl)-2-oxopropyl phosphate. D-erythro-1-(Imidazol-4-yl)glycerol 3-phosphate <=> 3-(Imidazol-4-yl)-2-oxopropyl phosphate + H2O (R03457, EC 4.2.1.19). Catalysed by imidazoleglycerol-phosphate dehydratase: CCU_26170.
(7) 3-(Imidazol-4-yl)-2-oxopropyl phosphate <=> L-Histidinol phosphate. L-Histidinol phosphate + 2-Oxoglutarate <=> 3-(Imidazol-4-yl)-2-oxopropyl phosphate + L-Glutamate (R03243, EC 2.6.1.9). Catalysed by histidinol-phosphate aminotransferase: CCU_15780.
(8) L-Histidinol phosphate <=> L-Histidinol. Reaction R03013. No gene is listed for this step.
(9) L-Histidinol <=> L-Histidinal. L-Histidinol + NAD+ <=> L-Histidinal + NADH + H+ (R03012, EC 1.1.1.23). Catalysed by histidinol dehydrogenase: CCU_26160.
(10) L-Histidinal <=> L-Histidine. L-Histidinal + H2O + NAD+ <=> L-Histidine + NADH + H+ (R01163, EC 1.1.1.23). Catalysed by histidinol dehydrogenase: CCU_26160.

Glycolysis (Embden-Meyerhof pathway), glucose => pyruvate (module M00001, partly present):
(1) alpha-D-Glucose <=> alpha-D-Glucose 6-phosphate. ATP + alpha-D-Glucose <=> ADP + alpha-D-Glucose 6-phosphate (R01786, EC 2.7.1.2). Catalysed by glucokinase: CCU_03010.
(2) alpha-D-Glucose 6-phosphate <=> D-Fructose 6-phosphate (R13199, EC 5.3.1.9). Catalysed by glucose-6-phosphate isomerase: CCU_20470.
(3) D-Fructose 6-phosphate <=> D-Fructose 1,6-bisphosphate. ATP + D-Fructose 6-phosphate <=> ADP + D-Fructose 1,6-bisphosphate (R00756, EC 2.7.1.11). Catalysed by 6-phosphofructokinase 1: CCU_09480; ATP-dependent phosphofructokinase / diphosphate-dependent phosphofructokinase: CCU_02030, CCU_17580.
(4) D-Fructose 1,6-bisphosphate <=> Glycerone phosphate + D-Glyceraldehyde 3-phosphate (R01068, EC 4.1.2.13). Catalysed by fructose-bisphosphate aldolase, class II: CCU_19130.
(5) Glycerone phosphate <=> D-Glyceraldehyde 3-phosphate. Reaction R01015. No gene is listed for this step.
(6) D-Glyceraldehyde 3-phosphate <=> 3-Phospho-D-glyceroyl phosphate. Reaction R01061 or R01063. No gene is listed for this step.
(7) 3-Phospho-D-glyceroyl phosphate <=> 3-Phospho-D-glycerate. ATP + 3-Phospho-D-glycerate <=> ADP + 3-Phospho-D-glyceroyl phosphate (R01512, EC 2.7.2.3). Catalysed by phosphoglycerate kinase: CCU_27640.
(8) 3-Phospho-D-glycerate <=> 2-Phospho-D-glycerate. 2-Phospho-D-glycerate <=> 3-Phospho-D-glycerate (R01518, EC 5.4.2.12). Catalysed by 2,3-bisphosphoglycerate-independent phosphoglycerate mutase: CCU_27570.
(9) 2-Phospho-D-glycerate <=> Phosphoenolpyruvate. 2-Phospho-D-glycerate <=> Phosphoenolpyruvate + H2O (R00658, EC 4.2.1.11). Catalysed by enolase 1/2/3: CCU_09630.
(10) Phosphoenolpyruvate <=> Pyruvate. ATP + Pyruvate <=> ADP + Phosphoenolpyruvate (R00200, EC 2.7.1.40). Catalysed by pyruvate kinase: CCU_11290.

Lysine biosynthesis, DAP aminotransferase pathway, aspartate => lysine (module M00527, partly present):
(1) L-Aspartate <=> 4-Phospho-L-aspartate. Reaction R00480 (CCU_11360), as in step 1 of module M00018.
(2) 4-Phospho-L-aspartate <=> L-Aspartate 4-semialdehyde. Reaction R02291 (CCU_06660), as in step 2 of module M00018.
(3) L-Aspartate 4-semialdehyde <=> (2S,4S)-4-Hydroxy-2,3,4,5-tetrahydrodipicolinate. L-Aspartate 4-semialdehyde + Pyruvate <=> (2S,4S)-4-Hydroxy-2,3,4,5-tetrahydrodipicolinate + H2O (R10147, EC 4.3.3.7). Catalysed by 4-hydroxy-tetrahydrodipicolinate synthase: CCU_02870.
(4) (2S,4S)-4-Hydroxy-2,3,4,5-tetrahydrodipicolinate <=> 2,3,4,5-Tetrahydrodipicolinate. 2,3,4,5-Tetrahydrodipicolinate + NAD+ + H2O <=> (2S,4S)-4-Hydroxy-2,3,4,5-tetrahydrodipicolinate + NADH + H+ (R04198, EC 1.17.1.8). Catalysed by 4-hydroxy-tetrahydrodipicolinate reductase: CCU_02860. Alternatively: 2,3,4,5-Tetrahydrodipicolinate + NADP+ + H2O <=> (2S,4S)-4-Hydroxy-2,3,4,5-tetrahydrodipicolinate + NADPH + H+ (R04199, EC 1.17.1.8). Catalysed by 4-hydroxy-tetrahydrodipicolinate reductase: CCU_02860.
(5) 2,3,4,5-Tetrahydrodipicolinate <=> LL-2,6-Diaminoheptanedioate. LL-2,6-Diaminoheptanedioate + 2-Oxoglutarate <=> 2,3,4,5-Tetrahydrodipicolinate + L-Glutamate + H2O (R07613, EC 2.6.1.83). Catalysed by LL-diaminopimelate aminotransferase: CCU_03160.
